Xenobiotic tolerance in an organism or community that the file does not name
Subsystem of SRR9206215.asm1 (Gibbons-Lab/2021_microbiome_course_data), a genome-scale metabolic model of an organism or community that the file does not name. It holds 11 reactions and 4 genes.
The model file names no subsystems; reactions are grouped by the subsystem or pathway that their identifiers have in BiGG, VMH, KEGG or MetaCyc, so a group may be only a fragment of its pathway.

reaction | equation | compartment | EC | gene rule | PMID
TNTR1: TNT nitroreductase 4 Hydroxylamino 2 6 dinitrotoluene | H+ + 2 NADPH + 2 4 6 Trinitrotoluene → 4 Hydroxylamino 2 6 dinitrotoluene + H2O + 2 NADP+ | cytosol | - | k141_19_89 | -
TNTHAC1: 2 4 6 dinitrotoluene meisenheimer dihydrideTNT derived hydroxylamines condensation | 4 Hydroxylamino 2 6 dinitrotoluene + 2 4 6 trinitrotoluene Meisenheimer dihydride complex → N N bis 3 5 dinitrotolyl amine + H2O + Nitrite | cytosol | - | none (spontaneous) | -
DNTAep: N N bis 3 5 dinitrotolyl  amine extrusion pump | N N bis 3 5 dinitrotolyl amine [cytosol] + H+ [periplasm] → N N bis 3 5 dinitrotolyl amine [extracellular space] + H+ [cytosol] | several | - | k141_51_346 and k141_51_348 and k141_88_358 | -
TNTR1x: TNT nitroreductase 4 Hydroxylamino 2 6 dinitrotoluene | H+ + 2 NADH + 2 4 6 Trinitrotoluene → 4 Hydroxylamino 2 6 dinitrotoluene + H2O + 2 NAD+ | cytosol | - | k141_19_89 | -
TNTR2: TNT nitroreductase 2 Hydroxylamino 4 6 dinitrotoluene | H+ + 2 NADPH + 2 4 6 Trinitrotoluene → 2 Hydroxylamino 4 6 dinitrotoluene + H2O + 2 NADP+ | cytosol | - | k141_19_89 | -
TNTHAC2: 2 4 6 dinitrotoluene meisenheimer dihydrideTNT derived hydroxylamines condensation | 2 Hydroxylamino 4 6 dinitrotoluene + 2 4 6 trinitrotoluene Meisenheimer dihydride complex → N 2 methyl 3 5 dinitrophenyl 4 methyl 3 5 dinitroaniline + H2O + Nitrite | cytosol | - | none (spontaneous) | -
MDNTHAep: N  2 methyl 3 5 dinitrophenyl  4 methyl 3 5 dinitroaniline extrusion pump | N 2 methyl 3 5 dinitrophenyl 4 methyl 3 5 dinitroaniline [cytosol] + H+ [periplasm] → N 2 methyl 3 5 dinitrophenyl 4 methyl 3 5 dinitroaniline [extracellular space] + H+ [cytosol] | several | - | k141_51_346 and k141_51_348 and k141_88_358 | -
TNTR2x: TNT nitroreductase 2 Hydroxylamino 4 6 dinitrotoluene | H+ + 2 NADH + 2 4 6 Trinitrotoluene → 2 Hydroxylamino 4 6 dinitrotoluene + H2O + 2 NAD+ | cytosol | - | k141_19_89 | -
TNTR3: TNT nitroreductase Meisenheimer monohydride complex forming | H+ + NADPH + 2 2 4 6 Trinitrotoluene → NADP+ + 2 2 4 6 Trinitrotoluene Meisenheimer monohydride complex | cytosol | - | - | -
TNTR4: TNT nitroreductase Meisenheimer dihydride complex forming | H+ + NADPH + 2 2 4 6 Trinitrotoluene Meisenheimer monohydride complex → NADP+ + 2 2 4 6 trinitrotoluene Meisenheimer dihydride complex | cytosol | - | - | -
TNTep: 2 4 6 trinitrotoluene extrusion pump | H+ [periplasm] + 2 4 6 Trinitrotoluene [cytosol] → H+ [cytosol] + 2 4 6 Trinitrotoluene [extracellular space] | several | - | k141_51_346 and k141_51_348 and k141_88_358 | -

Genes: k141_51_346, k141_51_348, k141_88_358, k141_19_89